One subsystem of SRR9275007.asm1 (Gibbons-Lab/2021_microbiome_course_data), a genome-scale metabolic model of an organism or community that the file does not name: 45 reactions and 31 genes.
The model file names no subsystems; reactions are grouped by the subsystem or pathway that their identifiers have in BiGG, VMH, KEGG or MetaCyc, so a group may be only a fragment of its pathway.

1. L arabinitol transport via passive diffusion
   L Arabinitol [extracellular space] <-> L Arabinitol [cytosol]

2. 4 aminobutyrate reversible transport in via proton symport
   4-Aminobutanoate [extracellular space] + H+ [extracellular space] -> 4-Aminobutanoate [cytosol] + H+ [cytosol]
   Genes: k141_21_24

3. Acetaldehyde reversible transport
   Acetaldehyde [extracellular space] <-> Acetaldehyde [cytosol]
   Genes: none (spontaneous)

4. N-acetyl-D-mannosamine transport via PTS
   N-Acetyl-D-mannosamine [extracellular space] + Phosphoenolpyruvate [cytosol] -> N-Acetyl-D-mannosamine 6-phosphate [cytosol] + Pyruvate [cytosol]
   Genes: k141_23_70

5. N-acetylneuraminate proton symport
   N-Acetylneuraminate [extracellular space] + H+ [extracellular space] -> N-Acetylneuraminate [cytosol] + H+ [cytosol]
   Genes: k141_74_52

6. 2 oxoglutarate reversible transport via symport
   2-Oxoglutarate [extracellular space] + H+ [extracellular space] -> 2-Oxoglutarate [cytosol] + H+ [cytosol]
   Genes: k141_32_54 or k141_37_118

7. L alanine reversible transport via proton symport
   L-Alanine [extracellular space] + H+ [extracellular space] -> L-Alanine [cytosol] + H+ [cytosol]
   Genes: k141_74_22

8. Alanine-Sodium symporter
   L-Alanine [extracellular space] + Sodium [extracellular space] -> L-Alanine [cytosol] + Sodium [cytosol]
   Genes: k141_32_38 or k141_46_4 or k141_74_22

9. L arganine reversible transport via proton symport
   L-Arginine [extracellular space] + H+ [extracellular space] -> L-Arginine [cytosol] + H+ [cytosol]
   Genes: k141_21_24 or k141_46_4

10. ARGtiDF
   L-Arginine [extracellular space] <-> L-Arginine [cytosol]
   Genes: k141_32_38 or k141_46_4

11. CAATPS
   ATP [cytosol] + 2 Calcium [cytosol] + H2O [cytosol] -> ADP [cytosol] + 2 Calcium [extracellular space] + H+ [extracellular space] + Phosphate [cytosol]
   Genes: k141_46_122

12. CO2 transporter via diffusion
   CO2 [extracellular space] <-> CO2 [cytosol]
   Genes: none (spontaneous)

13. Deoxyribose transport via ABC system
   ATP [cytosol] + Deoxyribose [extracellular space] + H2O [cytosol] -> ADP [cytosol] + Deoxyribose [cytosol] + H+ [cytosol] + Phosphate [cytosol]
   Genes: k141_32_172 and k141_37_96 and k141_37_99

14. Ethanolamine transport via diffusion  extracellular
   Ethanolamine [extracellular space] <-> Ethanolamine [cytosol]

15. Iron  II  transport
   Fe2+ [extracellular space] -> Fe2+ [cytosol]
   Genes: k141_29_42 or k141_53_53

16. Transport of N-Formimidoyl-L-Glutamate
   N-Formimidoyl-L-glutamate [cytosol] <-> N-Formimidoyl-L-glutamate [extracellular space]

17. Glycoaldehydye reversible transport
   Glycolaldehyde [extracellular space] <-> Glycolaldehyde [cytosol]

18. D-glucose transport in via proton symport
   D-Glucose [extracellular space] + H+ [extracellular space] -> D-Glucose [cytosol] + H+ [cytosol]
   Genes: k141_45_7

19. Glyceraldehyde facilitated diffusion
   D-Glyceraldehyde [extracellular space] <-> D-Glyceraldehyde [cytosol]
   Genes: k141_23_69

20. Glycolate transport via diffusion
   Glycolate [extracellular space] <-> Glycolate [cytosol]

21. Glycerol transport via channel
   Glycerol [cytosol] <-> Glycerol [extracellular space]
   Genes: k141_23_69

22. Glycine reversible transport via proton symport
   Glycine [extracellular space] + H+ [extracellular space] -> Glycine [cytosol] + H+ [cytosol]
   Genes: k141_74_18 or k141_74_22

23. Guanine reversible transport via proton symport
   Guanine [extracellular space] + H+ [extracellular space] -> Guanine [cytosol] + H+ [cytosol]
   Genes: k141_32_21

24. H2O transport via diffusion
   H2O [extracellular space] <-> H2O [cytosol]
   Genes: k141_23_69 or k141_31_27 (can also be spontaneous)

25. Hypoxanthine reversible transport via proton symport
   H+ [extracellular space] + Hypoxanthine [extracellular space] -> H+ [cytosol] + Hypoxanthine [cytosol]
   Genes: k141_32_21

26. Potassium reversible transport  via proton symport
   H+ [extracellular space] + Potassium [extracellular space] -> H+ [cytosol] + Potassium [cytosol]
   Genes: k141_46_113 or k141_46_114 or (k141_46_113 and k141_46_114)

27. L lysine reversible transport via proton symport
   H+ [extracellular space] + L-Lysine [extracellular space] -> H+ [cytosol] + L-Lysine [cytosol]
   Genes: k141_21_24

28. LYStiDF
   L-Lysine [extracellular space] <-> L-Lysine [cytosol]
   Genes: k141_21_24 or k141_32_38 or k141_46_4 or k141_59_18

29. Maltotetraose transport via ABC system, EC 3.6.3
   ATP [cytosol] + H2O [cytosol] + Maltotetraose [extracellular space] -> ADP [cytosol] + H+ [cytosol] + Maltotetraose [cytosol] + Phosphate [cytosol]
   Genes: k141_32_118

30. Maltose transport in via proton symport
   H+ [extracellular space] + Maltose [extracellular space] -> H+ [cytosol] + Maltose [cytosol]
   Genes: k141_74_52

31. D mannose transport in via proton symport
   H+ [extracellular space] + D-Mannose [extracellular space] -> H+ [cytosol] + D-Mannose [cytosol]
   Genes: k141_32_110 or k141_37_21 or k141_74_52

32. Sodium proton antiporter  HNA is 11
   H+ [extracellular space] + Sodium [cytosol] -> H+ [cytosol] + Sodium [extracellular space]
   Genes: k141_13_11 or k141_1_2

33. Nicotinamide acid uptake
   Nicotinamide [extracellular space] <-> Nicotinamide [cytosol]

34. Ammonia reversible transport
   Ammonium [extracellular space] <-> Ammonium [cytosol]
   Genes: k141_23_94

35. Heme transport
   Protoheme [extracellular space] <-> Protoheme [cytosol]

36. Phosphate reversible transport via symport
   H+ [extracellular space] + Phosphate [extracellular space] -> H+ [cytosol] + Phosphate [cytosol]
   Genes: k141_47_31

37. L proline reversible transport via proton symport
   H+ [extracellular space] + L-Proline [extracellular space] -> H+ [cytosol] + L-Proline [cytosol]
   Genes: k141_37_118 or k141_74_18 or k141_9_32

38. Na+/Proline-L symporter
   Sodium [extracellular space] + L-Proline [extracellular space] -> Sodium [cytosol] + L-Proline [cytosol]
   Genes: k141_9_32

39. Spermidine transport in via proton antiport
   H+ [extracellular space] + Spermidine [cytosol] -> H+ [cytosol] + Spermidine [extracellular space]

40. Sucrose transport in via proton symport
   H+ [extracellular space] + Sucrose [extracellular space] -> H+ [cytosol] + Sucrose [cytosol]
   Genes: k141_74_52

41. Uracil transport via facilated diffusion
   Uracil [extracellular space] <-> Uracil [cytosol]
   Genes: k141_47_25

42. Urea transport via facilitate diffusion
   Urea [extracellular space] <-> Urea [cytosol]
   Genes: k141_23_69

43. Ornithine transport via diffusion
   Ornithine [extracellular space] <-> Ornithine [cytosol]
   Genes: k141_32_38 or k141_46_4

44. Putrescine/ornithine antiporter
   Ornithine [cytosol] + Putrescine [extracellular space] <-> Ornithine [extracellular space] + Putrescine [cytosol]
   Genes: k141_32_38

45. Orntithine reversible transport in via proton symport
   H+ [extracellular space] + Ornithine [extracellular space] -> H+ [cytosol] + Ornithine [cytosol]
   Genes: k141_21_24

Subsystem: Transport, extracellular